A KEGG organism pathway
Organism: Corynebacterium ulcerans 210932 (Prokaryotes > Bacteria > Actinomycetota > Corynebacterium)
Derived from the reference map by orthology, which does not show that the pathway is active here.

Reaction sequence 1:
1) Propanoyl-CoA => (S)-Methylmalonyl-CoA. ATP + Propanoyl-CoA + HCO3- <=> ADP + Orthophosphate + (S)-Methylmalonyl-CoA (R01859, EC 6.4.1.3). Catalysed by acetyl-CoA/propionyl-CoA/long-chain acyl-CoA carboxylase, biotin carboxylase, biotin carboxyl carrier protein: accBC (Cul210932_0552); propionyl-CoA/long-chain acyl-CoA carboxylase carboxyl transferase subunit: pccB1 (Cul210932_0561), pccB2 (Cul210932_0562); acyl-CoA carboxylase epsilon subunit: accE (Cul210932_0560).
2) (S)-Methylmalonyl-CoA <=> (R)-Methylmalonyl-CoA. (R)-Methylmalonyl-CoA <=> (S)-Methylmalonyl-CoA (R02765, EC 5.1.99.1). Catalysed by methylmalonyl-CoA/ethylmalonyl-CoA epimerase: Cul210932_0943.
3) (R)-Methylmalonyl-CoA <=> Succinyl-CoA (R00833, EC 5.4.99.2). Catalysed by methylmalonyl-CoA mutase: sbm (Cul210932_1181), mutA (Cul210932_1182).

Further reactions:
L-Leucine <=> 4-Methyl-2-oxopentanoate. L-Leucine + 2-Oxoglutarate <=> 4-Methyl-2-oxopentanoate + L-Glutamate (R01090, EC 2.6.1.42). Catalysed by branched-chain amino acid aminotransferase: ilvE (Cul210932_1621).
Enzyme N6-(dihydrolipoyl)lysine => Enzyme N6-(lipoyl)lysine. Enzyme N6-(dihydrolipoyl)lysine + NAD+ <=> Enzyme N6-(lipoyl)lysine + NADH + H+ (R07618, EC 1.8.1.4). Catalysed by dihydrolipoyl dehydrogenase: lpd (Cul210932_0297).
(S)-3-Hydroxyisobutyrate <=> (S)-Methylmalonate semialdehyde. (S)-3-Hydroxyisobutyrate + NAD+ <=> (S)-Methylmalonate semialdehyde + NADH + H+ (R05066, EC 1.1.1.31). Catalysed by 3-hydroxyisobutyrate dehydrogenase: mmsB1 (Cul210932_0212), mmsB2 (Cul210932_0340).
L-Valine <=> 3-Methyl-2-oxobutanoic acid. L-Valine + 2-Oxoglutarate <=> 3-Methyl-2-oxobutanoic acid + L-Glutamate (R01214, EC 2.6.1.42). Catalysed by branched-chain amino acid aminotransferase: ilvE.
L-Isoleucine <=> (S)-3-Methyl-2-oxopentanoic acid. L-Isoleucine + 2-Oxoglutarate <=> (S)-3-Methyl-2-oxopentanoic acid + L-Glutamate (R02199, EC 2.6.1.42). Catalysed by branched-chain amino acid aminotransferase: ilvE.
L-3-Aminoisobutanoate <=> (S)-Methylmalonate semialdehyde. L-3-Aminoisobutanoate + 2-Oxoglutarate <=> (S)-Methylmalonate semialdehyde + L-Glutamate (R04188, EC 2.6.1.22). Catalysed by 4-aminobutyrate aminotransferase / (S)-3-amino-2-methylpropionate transaminase / 5-aminovalerate transaminase: gabT (Cul210932_2295).

The pathway described above: Valine, leucine and isoleucine degradation - Corynebacterium ulcerans 210932
KEGG pathway cun00280
Class: Metabolism > Amino acid metabolism

Modules complete in this genome:
Propanoyl-CoA metabolism, propanoyl-CoA => succinyl-CoA (M00741)
